iJL197 (jclachance/iJL208): Glycolysis/Gluconeogenesis
Organism: an organism or community that the file does not name
12 reactions and 15 genes.

1. dihydroxyacetone kinase (DHAK), EC 2.7.1.29
   ATP + Dihydroxyacetone -> ADP + Dihydroxyacetone phosphate + H+  (cytosol)
   Genes: Mfl229 Closed in the default model.

2. fructose-bisphosphate aldolase (FBA), EC 4.1.2.13
   D-Fructose 1,6-bisphosphate <-> Dihydroxyacetone phosphate + Glyceraldehyde 3-phosphate  (cytosol)
   Genes: Mfl644

3. triose-phosphate isomerase (TPI), EC 5.3.1.1
   Dihydroxyacetone phosphate <-> Glyceraldehyde 3-phosphate  (cytosol)
   Genes: tpiA [Mfl504]

4. glyceraldehyde-3-phosphate dehydrogenase (GAPD), EC 1.2.1.12, 1.2.1.59
   Glyceraldehyde 3-phosphate + Nicotinamide adenine dinucleotide + Phosphate <-> 3-Phospho-D-glyceroyl phosphate + H+ + Nicotinamide adenine dinucleotide - reduced  (cytosol)
   Genes: Mfl578

5. phosphoglycerate kinase (PGK), EC 2.7.2.3
   3-Phospho-D-glycerate + ATP <-> 3-Phospho-D-glyceroyl phosphate + ADP  (cytosol)
   Genes: pgk [Mfl577]

6. glyceraldehyde-3-phosphate dehydrogenase (NADP) (GAPDy)
   Glyceraldehyde 3-phosphate + H2O + Nicotinamide adenine dinucleotide phosphate <-> 3-Phospho-D-glycerate + 2 H+ + Nicotinamide adenine dinucleotide phosphate - reduced  (cytosol)
   Genes: putA [Mfl259]

7. phosphoglycerate mutase (PGM), EC 5.4.2.1, 5.4.2.11, 5.4.2.12
   D-Glycerate 2-phosphate <-> 3-Phospho-D-glycerate  (cytosol)
   Genes: Mfl502

8. enolase (ENO), EC 4.2.1.11
   D-Glycerate 2-phosphate <-> H2O + Phosphoenolpyruvate  (cytosol)
   Genes: eno [Mfl468]

9. hexokinase (D-glucose:ATP) (HEX1), EC 2.7.1.1, 2.7.1.2
   ATP + D-Glucose -> ADP + D-Glucose 6-phosphate + H+  (cytosol)
   Genes: Mfl497

10. glucose-6-phosphate isomerase (PGI), EC 5.3.1.9
   D-Glucose 6-phosphate <-> D-Fructose 6-phosphate  (cytosol)
   Genes: pgi [Mfl254]

11. phosphofructokinase (PFK), EC 2.7.1.11
   ATP + D-Fructose 6-phosphate -> ADP + D-Fructose 1,6-bisphosphate + H+  (cytosol)
   Genes: pfkA [Mfl174]

12. pyruvate dehydrogenase (PDH), EC 1.2.1, 1.2.1.51, 1.2.4.1
   Coenzyme A + Nicotinamide adenine dinucleotide + Pyruvate -> Acetyl-CoA + CO2 + Nicotinamide adenine dinucleotide - reduced  (cytosol)
   Genes: Mfl041 and Mfl042 and (Mfl039 and Mfl040)